Limonene and pinene degradation in Nitrosococcus watsoni (strain C-113)
Subsystem of Path2Models BMID000000141371, a genome-scale metabolic model of Nitrosococcus watsoni (strain C-113). It holds 3 reactions and 4 genes.
The model assigns no subsystems; reactions are grouped by the KEGG pathway of their KEGG reaction, so a group may be only a fragment of its pathway. Arrows are two-way because the pipeline did not curate directions.

- H2O + perillyl aldehyde + NAD(+) <-> 2 H(+) + NADH(2-) + perillate in the intracellular. Aldehyde:NAD+ oxidoreductase (EC 1.2.1.3), encoded by Nwat_1444 or Nwat_3005. KEGG R06366.
- 3-Hydroxy-2,6-dimethyl-5-methylene-heptanoyl-CoA <-> trans-2-Methyl-5-isopropylhexa-2,5-dienoyl-CoA + H2O in the intracellular. trans-2-Methyl-5-isopropylhexa-2,5-dienoyl-CoA hydro-lyase (EC 4.2.1.17), encoded by Nwat_1383 or Nwat_2284. KEGG R06412.
- 3-Hydroxy-2,6-dimethyl-5-methylene-heptanoyl-CoA <-> cis-2-Methyl-5-isopropylhexa-2,5-dienoyl-CoA + H2O in the intracellular. cis-2-Methyl-5-isopropylhexa-2,5-dienoyl-CoA hydro-lyase (EC 4.2.1.17), encoded by Nwat_1383 or Nwat_2284. KEGG R06411.